AGORA 1.03 Corynebacterium aurimucosum ATCC 700975: NAD metabolism
Organism: Corynebacterium aurimucosum ATCC 700975
11 reactions and 11 genes.

reaction | equation | compartment | EC | gene rule | PMID
NADK: NAD Kinase | ATP + Nicotinamide adenine dinucleotide -> ADP + proton + Nicotinamide adenine dinucleotide phosphate | cytosol | 2.7.1.23 | g.2212.peg.765 | -
NADK2: NAD kinase (dTTP) | dTTP + Nicotinamide adenine dinucleotide -> dTDP + proton + Nicotinamide adenine dinucleotide phosphate | cytosol | 2.7.1.23 | g.2212.peg.765 | -
NMNAT: nicotinamide-nucleotide adenylyltransferase | ATP + proton + NMN -> Nicotinamide adenine dinucleotide + Diphosphate | cytosol | 2.7.7.1, 2.7.7.18 | g.2212.peg.2182 or g.2212.peg.419 | -
NMNPH: NMN phosphatase | ADP + proton + NMN -> ATP + N-Ribosylnicotinamide | cytosol | - | g.2212.peg.594 | -
NNAM: nicotinamidase | Water + Nicotinamide -> Nicotinate + Ammonium | cytosol | 3.5.1.19 | g.2212.peg.224 | -
NAPRT: NAPRTase | proton + Nicotinate + 5-Phospho-alpha-D-ribose 1-diphosphate -> Nicotinate D-ribonucleotide + Diphosphate | cytosol | 2.4.2.11 | g.2212.peg.1176 | -
NNATr: Nicotinate-Nucleotide Adenylyltransferase | ATP + proton + Nicotinate D-ribonucleotide -> Deamino-NAD+ + Diphosphate | cytosol | 2.7.7.1, 2.7.7.18 | 548476.3.peg.1898 | -
NADS1: NAD synthase (nh3) | ATP + Deamino-NAD+ + Ammonium -> AMP + proton + Nicotinamide adenine dinucleotide + Diphosphate | cytosol | 6.3.1.5, 6.3.5.1 | 548476.3.peg.2148 | -
NADS2: NAD Synthase (Glutamine-Hydrolysing) | ATP + Deamino-NAD+ + L-glutamine + Water -> AMP + L-glutamate(1-) + proton + Nicotinamide adenine dinucleotide + Diphosphate | cytosol | 6.3.5.1 | - | -
NNDMBRT: Nicotinate-nucleotide dimethylbenzimidazole phosphoribosyltransferase | 5,6-Dimethylbenzimidazole + Nicotinate D-ribonucleotide -> N1-(5-Phospho-alpha-D-ribosyl)-5,6-dimethylbenzimidazole + proton + Nicotinate | cytosol | 2.4.2.21 | g.2212.peg.605 | -
NT5C: Nicotinate D-Ribonucleotide Phosphohydrolase | Water + Nicotinate D-ribonucleotide -> Nicotinate D-ribonucleoside + hydrogenphosphate | cytosol | 3.1.3.-, 3.1.3.5 | g.2212.peg.1430 or g.2212.peg.37 | -

Genes: g.2212.peg.765, 548476.3.peg.2148, g.2212.peg.1176, g.2212.peg.2182, g.2212.peg.419, g.2212.peg.594, g.2212.peg.224, 548476.3.peg.1898, g.2212.peg.605, g.2212.peg.1430, g.2212.peg.37